AGORA 1.03 Bifidobacterium breve HPH0326: Citric acid cycle
Organism: Bifidobacterium breve HPH0326
16 reactions and 7 genes.

1. Aconitase, EC 4.2.1.3
   Citrate <-> Isocitrate  (cytosol)
   Genes: 6666666.58908.peg.1465

2. aconitase (half-reaction B, Isocitrate hydro-lyase), EC 4.2.1.3
   cis-Aconitate + H2O <-> Isocitrate  (cytosol)
   Genes: 6666666.58908.peg.1465

3. Isocitrate Dehydrogenase (NADP)
   Isocitrate + NADP+ -> 2-Oxoglutarate + CO2 + NADPH  (cytosol)
   Genes: 6666666.58908.peg.1649

4. aconitase (half-reaction A, Citrate hydro-lyase), EC 4.2.1.3
   Citrate <-> cis-Aconitate + H2O  (cytosol)
   Genes: 6666666.58908.peg.1465

5. Oxaloacetate synthase, reversible
   Citrate + CoA + H+ <-> Acetyl-CoA + H2O + Oxaloacetate  (cytosol)
   Genes: 6666666.58908.peg.947

6. Malate Dehydrogenase, EC 1.1.1.299, 1.1.1.37
   (S)-malate(2-) + NAD+ <-> H+ + NADH + Oxaloacetate  (cytosol)

7. phosphoenolpyruvate carboxykinase, EC 4.1.1.49
   ATP + Oxaloacetate -> ADP + CO2 + Phosphoenolpyruvate  (cytosol)

8. succinate dehyrdogenase
   FADH2 + Ubiquinone-8 <-> FAD + Ubiquinol-8  (cytosol)
   Genes: 6666666.58908.peg.2076 and 6666666.58908.peg.2077

9. fumarate reductase
   Fumarate + Menaquinol 8 -> Menaquinone 8 + Succinate  (cytosol)
   Genes: (6666666.58908.peg.2076 and 6666666.58908.peg.2077) or 6666666.58908.peg.2077

10. succinate dehydrogenase (irreversible) (menaquinone8)
   Menaquinone 8 + Succinate -> Fumarate + Menaquinol 8  (cytosol)
   Genes: 6666666.58908.peg.2076 and 6666666.58908.peg.2077

11. fumarate reductase, EC 1.3.99.1
   2-Demethylmenaquinol 8 + Fumarate -> 2-Demethylmenaquinone 8 + Succinate  (cytosol)
   Genes: (6666666.58908.peg.2076 and 6666666.58908.peg.2077) or 6666666.58908.peg.2077

12. succinate dehydrogenase, EC 1.3.5.1
   FAD + Succinate <-> FADH2 + Fumarate  (cytosol)
   Genes: 6666666.58908.peg.2076 and 6666666.58908.peg.2077

13. fumarate reductase
   Fumarate + Ubiquinol-8 -> Ubiquinone-8 + Succinate  (cytosol)

14. succinate dehydrogenase (irreversible)
   Ubiquinone-8 + Succinate -> Fumarate + Ubiquinol-8  (cytosol)
   Genes: (6666666.58908.peg.2076 and 6666666.58908.peg.2077) or 6666666.58908.peg.2077

15. Fumarase, EC 4.2.1.2
   Fumarate + H2O <-> (S)-malate(2-)  (cytosol)

16. succinyl-CoA synthetase (ADP-forming), EC 6.2.1.5
   ATP + CoA + Succinate <-> ADP + phosphate + Succinyl-CoA  (cytosol)
   Genes: 6666666.58908.peg.1740 and 6666666.58908.peg.1741